One subsystem of 134 (SBRG/bigg_models), a genome-scale metabolic model of an organism or community that the file does not name: 9 reactions and 10 genes.

1. Glycolaldehyde dehydrogenase, EC 1.2.1.21
   Nicotinamide adenine dinucleotide + H2O + Glycolaldehyde -> Nicotinamide adenine dinucleotide - reduced + Glycolate + 2 H+  (cytosol)
   Genes: EcHS_A1498

2. Aminomethyltransferase, EC 2.1.2.10
   H+ + 5-Formyltetrahydrofolate -> H2O + 5,10-Methenyltetrahydrofolate  (cytosol)
   Genes: EcHS_A3070

3. Methenyltetrahydrofolate cyclohydrolase, EC 1.5.1.15, 3.5.4.9
   H2O + 5,10-Methenyltetrahydrofolate <-> H+ + 10-Formyltetrahydrofolate  (cytosol)
   Genes: EcHS_A0603

4. Formyltetrahydrofolate deformylase, EC 3.5.1.10
   H2O + 10-Formyltetrahydrofolate -> Formate + H+ + 5,6,7,8-Tetrahydrofolate  (cytosol)
   Genes: EcHS_A1340

5. Formate-tetrahydrofolate ligase, EC 6.3.4.3
   ATP + 5,6,7,8-Tetrahydrofolate + Formate -> ADP + 10-Formyltetrahydrofolate + Phosphate  (cytosol)

6. Glycine Cleavage System, EC 1.4.4.2, 1.8.1.4, 2.1.2.10
   Nicotinamide adenine dinucleotide + Glycine + 5,6,7,8-Tetrahydrofolate -> Nicotinamide adenine dinucleotide - reduced + Ammonium + 5,10-Methylenetetrahydrofolate + CO2  (cytosol)
   Genes: EcHS_A3063 and EcHS_A3062 and EcHS_A3064 and EcHS_A0120

7. Methylenetetrahydrofolate dehydrogenase (NADP), EC 1.5.1.5
   5,10-Methylenetetrahydrofolate + Nicotinamide adenine dinucleotide phosphate <-> 5,10-Methenyltetrahydrofolate + Nicotinamide adenine dinucleotide phosphate - reduced  (cytosol)
   Genes: EcHS_A0603

8. Tetrahydrofolate aminomethyltransferase, EC 2.1.2.10
   H2O + 5,10-Methenyltetrahydrofolate -> H+ + 5-Formyltetrahydrofolate  (cytosol)
   Genes: EcHS_A2704

9. 5,10-methylenetetrahydrofolate reductase (NADH), EC 1.5.1.20
   2 H+ + Nicotinamide adenine dinucleotide - reduced + 5,10-Methylenetetrahydrofolate -> Nicotinamide adenine dinucleotide + 5-Methyltetrahydrofolate  (cytosol)
   Genes: EcHS_A4175

Genes: EcHS_A3070, EcHS_A1340, EcHS_A1498, EcHS_A3063, EcHS_A3062, EcHS_A3064, EcHS_A0120, EcHS_A0603, EcHS_A4175, EcHS_A2704

Subsystem: Folate Metabolism